KBase model GCF_001412595.1: Glutathione metabolism
Organism: Massilia sp. WG5
5 reactions and 13 genes.
The model file names no subsystems; reactions are grouped by the subsystem or pathway that their identifiers have in BiGG, VMH, KEGG or MetaCyc, so a group may be only a fragment of its pathway.

1. gamma-L-Glutamyl-L-cysteine:glycine ligase (ADP-forming) (rxn00351_c0), EC 6.3.2.3
   ATP + Glycine + gamma-Glutamylcysteine -> ADP + Phosphate + GSH + H+  (cytosol)
   Genes: AM586_RS04740
   KEGG R00497

2. Glutathione:hydrogen-peroxide oxidoreductase (rxn00205_c0), EC 1.11.1.9
   H2O2 + 2 GSH -> 2 H2O + Oxidized glutathione  (cytosol)
   Genes: AM586_RS01290 and AM586_RS05360
   KEGG R00274

3. glutathione gamma-glutamylaminopeptidase (rxn00350_c0), EC 2.3.2.2, 3.4.19.13
   H2O + GSH <-> L-Glutamate + Cys-Gly  (cytosol)
   Genes: AM586_RS08555 and AM586_RS05595
   KEGG R00494

4. L-Glutamate:L-cysteine gamma-ligase (ADP-forming) (rxn00646_c0), EC 6.3.2.2
   ATP + L-Glutamate + L-Cysteine -> ADP + Phosphate + H+ + gamma-Glutamylcysteine  (cytosol)
   Genes: AM586_RS01485
   KEGG R00894

5. L-cysteinylglycine dipeptidase (rxn00650_c0), EC 3.4.11.1, 3.4.11.2, 3.4.11.23
   H2O + Cys-Gly <-> Glycine + L-Cysteine  (cytosol)
   Genes: (AM586_RS12415 and AM586_RS06610 and AM586_RS17100) or AM586_RS09015 or (AM586_RS23575 and AM586_RS12275) or AM586_RS14255 or AM586_RS14255
   KEGG R00899

Genes: AM586_RS04740, AM586_RS01485, AM586_RS12415, AM586_RS06610, AM586_RS17100, AM586_RS09015, AM586_RS23575, AM586_RS12275, AM586_RS14255, AM586_RS01290, AM586_RS05360, AM586_RS08555, AM586_RS05595